Peptidoglycan biosynthesis in Faecalibacterium prausnitzii SL3/3
Subsystem of Path2Models BMID000000142355, a genome-scale metabolic model of Faecalibacterium prausnitzii SL3/3. It holds 14 reactions and 10 genes.
The model assigns no subsystems; reactions are grouped by the KEGG pathway of their KEGG reaction, so a group may be only a fragment of its pathway. Arrows are two-way because the pipeline did not curate directions.

- H(+) + UDP-N-acetylmuramoyl-L-alanyl-D-glutamyl-6-carboxy-L-lysyl-D-alanyl-D-alanine + ADP + phosphate ⇌ UDP-N-acetylmuramoyl-L-alanyl-D-gamma-glutamyl-meso-2,6-diaminoheptanedioate(4-) + ATP + D-alanyl-D-alanine in the intracellular. UDP-N-acetylmuramoyl-L-alanyl-D-glutamyl-meso-2,6-diaminoheptanedioate:D-alanyl-D-alanine ligase(ADP-forming) (EC 6.3.2.10, 6.3.2.15), encoded by FPR_14750.
- H(+) + D-alanyl-D-alanine + ADP + phosphate ⇌ 2 D-alanine zwitterion + ATP in the intracellular. D-alanine:D-alanine ligase (ADP-forming) (EC 6.3.2.4), encoded by FPR_16580.
- H(+) + ADP + UDP-N-acetyl-alpha-D-muramoyl-L-alanyl-gamma-D-glutamyl-L-lysyl-D-alanyl-D-alanine + phosphate ⇌ ATP + D-alanyl-D-alanine + UDP-N-acetylmuramoyl-L-alanyl-D-gamma-glutamyl-L-lysine(3-) in the intracellular. UDP-N-acetylmuramoyl-L-alanyl-D-glutamyl-L-lysine:alanyl-D-alanine ligase (ADP-forming) (EC 6.3.2.10), encoded by FPR_14750.
- H(+) + UDP-N-acetylmuramoyl-L-alanyl-D-gamma-glutamyl-meso-2,6-diaminoheptanedioate(4-) + ADP + phosphate ⇌ ATP + meso-2,6-diaminopimelic acid dizwitterion + UDP-N-acetylmuramoyl-L-alanyl-D-glutamate(4-) in the intracellular. UDP-N-acetylmuramoyl-L-alanyl-D-glutamate:(L)-meso-2,6-diaminoheptanedioate gamma-ligase (ADP-forming) (EC 6.3.2.13), encoded by FPR_14810.
- H(+) + ADP + phosphate + UDP-N-acetylmuramoyl-L-alanyl-D-glutamate(4-) ⇌ UDP-N-acetylmuramoyl-L-alaninate(3-) + ATP + D-glutamate in the intracellular. UDP-N-acetylmuramoyl-L-alanine:D-glutamate ligase(ADP-forming) (EC 6.3.2.9), encoded by FPR_29440.
- H(+) + UDP-N-acetylmuramoyl-L-alaninate(3-) + ADP + phosphate ⇌ ATP + L-alanine zwitterion + UDP-N-acetyl-alpha-D-muramate in the intracellular. UDP-N-acetylmuramate:L-alanine ligase (ADP-forming) (EC 6.3.2.8), encoded by FPR_13640.
- H(+) + NADH(2-) + UDP-N-acetyl-3-O-(1-carboxylatovinyl)-alpha-D-glucosamine ⇌ UDP-N-acetyl-alpha-D-muramate + NAD(+) in the intracellular. UDP-N-acetylmuramate:NADP+ oxidoreductase (EC 1.1.1.158), encoded by FPR_31120.
- H(+) + UDP-N-acetyl-3-O-(1-carboxylatovinyl)-alpha-D-glucosamine + NADPH ⇌ NADP(+) + UDP-N-acetyl-alpha-D-muramate in the intracellular. UDP-N-acetylmuramate:NADP+ oxidoreductase (EC 1.1.1.158), encoded by FPR_31120.
- H2O + Undecaprenyl diphosphate ⇌ H(+) + ditrans,octacis-undecaprenyl phosphate + phosphate in the intracellular. undecaprenyl-diphosphate phosphohydrolase (EC 3.6.1.27), encoded by FPR_08920.
- undecaprenyldiphosphonato-N-acetylmuramoyl-L-alanyl-D-gamma-glutamyl-L-lysyl-D-alanyl-D-alanine + UMP(2-) ⇌ UDP-N-acetyl-alpha-D-muramoyl-L-alanyl-gamma-D-glutamyl-L-lysyl-D-alanyl-D-alanine + ditrans,octacis-undecaprenyl phosphate in the intracellular. UDPMurAc(oyl-L-Ala-D-gamma-Glu-L-Lys-D-Ala-D-Ala):undecaprenyl-phosphate phospho-N-acetylmuramoyl-pentapeptide-transferase (EC 2.7.8.13), encoded by FPR_27990.
- UDP-N-acetylmuramoyl-L-alanyl-D-glutamyl-6-carboxy-L-lysyl-D-alanyl-D-alanine + ditrans,octacis-undecaprenyl phosphate ⇌ N-acetylmuramoyl-L-alanyl-D-glutamyl-meso-2,6-diaminopimelyl-D-alanyl-D-alanine-diphosphoundecaprenol + UMP(2-) in the intracellular. UDP-N-acetylmuramoyl-L-alanyl-gamma-D-glutamyl-meso-2,6-diaminopimeloyl-D-alanyl-D-alanine:undecaprenyl-phosphate phospho-N-acetylmuramoyl-pentapeptide-transferase (EC 2.7.8.13), encoded by FPR_27990.
- H(+) + N-acetylmuramoyl-L-alanyl-D-glutamyl-meso-2,6-diaminopimelyl-D-alanyl-D-alanine-diphosphoundecaprenyl-N-acetylglucosamine + UDP ⇌ N-acetylmuramoyl-L-alanyl-D-glutamyl-meso-2,6-diaminopimelyl-D-alanyl-D-alanine-diphosphoundecaprenol + UDP-N-acetyl-alpha-D-glucosamine(2-) in the intracellular. UDP-N-acetyl-D-glucosamine:undecaprenyl-diphospho-N-acetylmuramoyl-L-alanyl-gamma-D-glutamyl-meso-2,6-diaminopimeloyl-D-alanyl-D-alanine 4-beta-N-acetylglucosaminlytransferase (EC 2.4.1.227), encoded by FPR_14790.
- UDP-N-acetyl-alpha-D-glucosamine(2-) + phosphoenolpyruvate ⇌ UDP-N-acetyl-3-O-(1-carboxylatovinyl)-alpha-D-glucosamine + phosphate in the intracellular. Phosphoenolpyruvate:UDP-N-acetyl-D-glucosamine 1-carboxyvinyl-transferase (EC 2.5.1.7), encoded by FPR_16700.
- H(+) + undecaprenyldiphosphonato-N-acetyl-(N-acetylglucosaminyl)muramoyl-L-alanyl-gamma-D-glutamyl-L-lysyl-D-alanyl-D-alanine + UDP ⇌ undecaprenyldiphosphonato-N-acetylmuramoyl-L-alanyl-D-gamma-glutamyl-L-lysyl-D-alanyl-D-alanine + UDP-N-acetyl-alpha-D-glucosamine(2-) in the intracellular. UDP-N-acetyl-D-glucosamine:N-acetyl-alpha-D-muramyl(oyl-L-Ala-gamma-D-Glu-L-Lys-D-Ala-D-Ala)-diphosphoundecaprenol 4-beta-N-acetylglucosaminlytransferase (EC 2.4.1.227), encoded by FPR_14790.